Leptolyngbya_sp.O-77 (paromita98/RECONSTRUCTION-OF-GENOME-SCALE-METABOLIC-MODEL): phosphatidate biosynthesis (yeast)
Organism: an organism or community that the file does not name
18 reactions and 2 genes.

reaction | equation | compartment | EC | gene rule | PMID
sn-Glycerol-3-phosphate:NAD+ 2-oxidoreductase | H+ + NADH + Glycerone-phosphate -> NAD + Glycerol-3-phosphate | cytosol | 1.1.1.8 | NZ_AP017367_1_2100288_2101181 | -
Acyl-CoA:2-acyl-sn-glycerol-3-phosphate O-acyltransferase | Acyl-CoA + 2-Acyl-sn-glycerol 3-phosphate -> H+ + CoA + 1,2-diacyl-sn-glycerol 3-phosphate | cytosol | 2.3.1.51 | NZ_AP017367_1_2674524_2673886 | -
1-tetradecanoyl-sn-glycerol 3-phosphate O-acyltransferase (n-C12:0) | H+ + Dodecanoyl-ACP + 1-dodecanoyl-sn-glycerol 3-phosphate -> ACP + 1,2-didodecanoyl-sn-glycerol 3-phosphate | cytosol | 2.3.1.51 | NZ_AP017367_1_2674524_2673886 | -
1-tetradecanoyl-sn-glycerol 3-phosphate O-acyltransferase (n-C14:0) | H+ + Myristoyl-ACP + 1-tetradecanoyl-sn-glycerol 3-phosphate <-> ACP + 1,2-ditetradecanoyl-sn-glycerol 3-phosphate | cytosol | 2.3.1.51 | NZ_AP017367_1_2674524_2673886 | -
1-tetradec-7-enoyl-sn-glycerol 3-phosphate O-acyltransferase (n-C14:1) | Tetradecenoyl-ACP + 1-tetradec-7-enoyl-sn-glycerol 3-phosphate -> ACP + 1,2-ditetradec-7-enoyl-sn-glycerol 3-phosphate | cytosol | 2.3.1.51 | NZ_AP017367_1_2674524_2673886 | -
1-hexadecanoyl-sn-glycerol 3-phosphate O-acyltransferase (n-C16:0) | Palmitoyl-ACP + 1-hexadecanoyl-sn-glycerol 3-phosphate -> ACP + 1,2-dihexadecanoyl-sn-glycerol 3-phosphate | cytosol | 2.3.1.51 | NZ_AP017367_1_2674524_2673886 | -
1-hexadec-7-enoyl-sn-glycerol 3-phosphate O-acyltransferase (n-C16:1) | Hexadecenoyl-ACP + 1-hexadec-9-enoyl-sn-glycerol 3-phosphate -> ACP + 1,2-dihexadec-9-enoyl-sn-glycerol 3-phosphate | cytosol | 2.3.1.51 | NZ_AP017367_1_2674524_2673886 | -
1-octadecanoyl-sn-glycerol 3-phosphate O-acyltransferase (n-C18:0) | H+ + Octadecanoyl-ACP + 1-octadecanoyl-sn-glycerol 3-phosphate -> ACP + 1,2-dioctadecanoyl-sn-glycerol 3-phosphate | cytosol | 2.3.1.51 | NZ_AP017367_1_2674524_2673886 | -
1-octadec-7-enoyl-sn-glycerol 3-phosphate O-acyltransferase (n-C18:1) | Octadecenoyl-ACP + 1-octadec-11-enoyl-sn-glycerol 3-phosphate -> ACP + 1,2-dioctadec-11-enoyl-sn-glycerol 3-phosphate | cytosol | 2.3.1.51 | NZ_AP017367_1_2674524_2673886 | -
palmitoyl-1-acylglycerol-3-phosphate O-acyltransferase | Palmitoyl-CoA + 1-hexadecanoyl-sn-glycerol 3-phosphate -> CoA + 1,2-dihexadecanoyl-sn-glycerol 3-phosphate | cytosol | 2.3.1.51 | NZ_AP017367_1_2674524_2673886 | -
myristoyl-1-acylglycerol-3-phosphate O-acyltransferase | H+ + Myristoyl-CoA + 1-tetradecanoyl-sn-glycerol 3-phosphate -> CoA + 1,2-ditetradecanoyl-sn-glycerol 3-phosphate | cytosol | 2.3.1.51 | NZ_AP017367_1_2674524_2673886 | -
stearoyl-1-acylglycerol-3-phosphate O-acyltransferase | H+ + strcoa + 1-octadecanoyl-sn-glycerol 3-phosphate -> CoA + 1,2-dioctadecanoyl-sn-glycerol 3-phosphate | cytosol | 2.3.1.51 | NZ_AP017367_1_2674524_2673886 | -
isoheptadecanoyl-1-acylglycerol-3-phosphate O-acyltransferase | fa11coa + 1-isoheptadecanoyl-sn-glycerol 3-phosphate -> H+ + CoA + 1,2-diisoheptadecanoyl-sn-glycerol 3-phosphate | cytosol | 2.3.1.51 | NZ_AP017367_1_2674524_2673886 | -
anteisoheptadecanoyl-1-acylglycerol-3-phosphate O-acyltransferase | fa12coa + 1-anteisoheptadecanoyl-sn-glycerol 3-phosphate -> H+ + CoA + 1,2-dianteisoheptadecanoyl-sn-glycerol 3-phosphate | cytosol | 2.3.1.51 | NZ_AP017367_1_2674524_2673886 | -
isotetradecanoyl-1-acylglycerol-3-phosphate O-acyltransferase | fa1coa + 1-isotetradecanoyl-sn-glycerol 3-phosphate -> H+ + CoA + 1,2-diisotetradecanoyl-sn-glycerol 3-phosphate | cytosol | 2.3.1.51 | NZ_AP017367_1_2674524_2673886 | -
isopentadecanoyl-1-acylglycerol-3-phosphate O-acyltransferase | fa3coa + 1-isopentadecanoyl-sn-glycerol 3-phosphate -> H+ + CoA + 1,2-diisopentadecanoyl-sn-glycerol 3-phosphate | cytosol | 2.3.1.51 | NZ_AP017367_1_2674524_2673886 | -
anteisopentadecanoyl-1-acylglycerol-3-phosphate O-acyltransferase | fa4coa + 1-anteisopentadecanoyl-sn-glycerol 3-phosphate -> H+ + CoA + 1,2-dianteisopentadecanoyl-sn-glycerol 3-phosphate | cytosol | 2.3.1.51 | NZ_AP017367_1_2674524_2673886 | -
isohexadecanoyl-1-acylglycerol-3-phosphate O-acyltransferase | fa6coa + 1-isohexadecanoyl-sn-glycerol 3-phosphate -> H+ + CoA + 1,2-diisohexadecanoyl-sn-glycerol 3-phosphate | cytosol | 2.3.1.51 | NZ_AP017367_1_2674524_2673886 | -